Listeria_monocytogenes_SLCC_7179 (opencobra/cobratoolbox): ROS detoxification
Organism: Listeria monocytogenes
3 reactions and 4 genes.

1. Superoxide Dismutase (SPODM), EC 1.15.1.1
   2 H+ + 2 superoxide → Hydrogen peroxide + O2  (cytosol)
   Genes: 879090.7.peg.1413

2. hydrogen peroxide reductase (thioredoxin) (THIORDXi), EC 1.11.1.15, 1.11.1.16
   Hydrogen peroxide + Reduced thioredoxin → 2 H2O + Oxidized thioredoxin  (cytosol)
   Genes: 879090.7.peg.2815 or 879090.7.peg.1205

3. Hydrogen-Peroxide:Hydrogen-Peroxide Oxidoreductase Ec:1.11.1.6 (r0010)
   2 Hydrogen peroxide → 2 H2O + O2  (cytosol)
   Genes: 879090.7.peg.2770

Genes: 879090.7.peg.1413, 879090.7.peg.2815, 879090.7.peg.1205, 879090.7.peg.2770